KBase model GCF_000284375.1: Nicotinate and nicotinamide metabolism
Organism: Bradyrhizobium japonicum USDA 6
12 reactions and 16 genes.
The model file names no subsystems; reactions are grouped by the subsystem or pathway that their identifiers have in BiGG, VMH, KEGG or MetaCyc, so a group may be only a fragment of its pathway.

reaction | equation | compartment | EC | gene rule | PMID
Nicotinamide ribonucleotide phosphohydrolase | H2O + Nicotinamide ribonucleotide -> Phosphate + N-Ribosylnicotinamide | cytosol | 3.1.3.5 | BJ6T_RS34400 | -
Nicotinamide amidohydrolase | H2O + Nicotinamide -> NH3 + Niacin | cytosol | 3.5.1.19, 3.5.1.4 | BJ6T_RS24710 and BJ6T_RS03130 | -
Nicotinate D-ribonucleotide:diphosphate phosphoribosyltransferase | PPi + Nicotinate ribonucleotide <-> PRPP + Niacin | cytosol | 2.4.2.11 | BJ6T_RS36185 | -
Nicotinate-nucleotide:pyrophosphate phosphoribosyltransferase (carboxylating) | H+ + PRPP + Quinolinate -> CO2 + PPi + Nicotinate ribonucleotide | cytosol | 2.4.2.19 | BJ6T_RS35060 | -
Nicotinate D-ribonucleotide phosphohydrolase | H2O + Nicotinate ribonucleotide -> Phosphate + Nicotinate D-ribonucleoside | cytosol | 3.1.3.5 | BJ6T_RS34400 | -
ATP:nicotinamide-nucleotide adenylyltransferase | ATP + Nicotinate ribonucleotide <-> PPi + Deamido-NAD | cytosol | 2.7.7.1, 2.7.7.18 | BJ6T_RS01885 | -
Deamido-NAD+:L-glutamine amido-ligase (AMP-forming) | H2O + ATP + L-Glutamine + Deamido-NAD -> NAD + PPi + AMP + L-Glutamate + 2 H+ | cytosol | 6.3.5.1 | BJ6T_RS29210 and BJ6T_RS24720 | -
deamido-NAD+:ammonia ligase (AMP-forming) | ATP + NH3 + Deamido-NAD -> NAD + PPi + AMP + 2 H+ | cytosol | 6.3.1.5, 6.3.5.1 | BJ6T_RS29210 and BJ6T_RS24720 and BJ6T_RS30425 | -
NADPH:NAD+ oxidoreductase (B-specific) | NAD + NADPH <-> NADH + NADP | cytosol | 1.6.1.1, 1.6.1.2, 1.6.1.3 | BJ6T_RS04420 or (BJ6T_RS11045 and BJ6T_RS11040) or BJ6T_RS11050 | -
ATP:NAD+ 2'-phosphotransferase | ATP + NAD <-> NADP + ADP + H+ | cytosol | 2.7.1.23 | BJ6T_RS20385 | -
L-aspartate:oxygen oxidoreductase | O2 + L-Aspartate -> H2O2 + H+ + Iminoaspartate | cytosol | 1.4.3.16 | BJ6T_RS35055 | -
glycerone phosphate:iminosuccinate alkyltransferase (cyclizing) | Glycerone-phosphate + Iminoaspartate -> 2 H2O + Phosphate + Quinolinate | cytosol | 2.5.1.72 | BJ6T_RS35050 | -

Genes: BJ6T_RS35050, BJ6T_RS34400, BJ6T_RS29210, BJ6T_RS24720, BJ6T_RS35060, BJ6T_RS24710, BJ6T_RS03130, BJ6T_RS01885, BJ6T_RS04420, BJ6T_RS11045, BJ6T_RS11040, BJ6T_RS11050, BJ6T_RS36185, BJ6T_RS20385, BJ6T_RS35055, BJ6T_RS30425